Path2Models BMID000000140518: Phenylpropanoid biosynthesis
Organism: Escherichia coli O8 (strain IAI1)
5 reactions and 2 genes.
The model assigns no subsystems; reactions are grouped by the KEGG pathway of their KEGG reaction, so a group may be only a fragment of its pathway. Arrows are two-way because the pipeline did not curate directions.

1. Donor:hydrogen-peroxide oxidoreductase, EC 1.11.1.21, 1.11.1.7
   4-hydroxycinnamyl alcohol <-> p-hydroxyphenyl lignin  (intracellular)
   Genes: ECIAI1_4151

2. Donor:hydrogen-peroxide oxidoreductase, EC 1.11.1.21, 1.11.1.7
   coniferol <-> guaiacyl lignin  (intracellular)
   Genes: ECIAI1_4151

3. Donor:hydrogen-peroxide oxidoreductase, EC 1.11.1.21, 1.11.1.7
   sinapyl alcohol <-> syringal lignin  (intracellular)
   Genes: ECIAI1_4151

4. beta-D-Glucosyl-2-coumarinate glucohydrolase, EC 3.2.1.21
   H2O + cis-beta-D-glucosyl-2-hydroxycinnamate <-> cis-2-coumarate + D-glucopyranose  (intracellular)
   Genes: ECIAI1_2210

5. R04999
   H2O + coumarin <-> H(+) + cis-2-coumarate  (intracellular)